One subsystem of KB1 (AGStecher/OMM12-Resource), a genome-scale metabolic model of Enterococcus faecalis: 7 reactions and 1 gene.

- Glycerol-3-phosphate + Menaquinone 7 → Glycerone-phosphate + mql7 in the cytosol. glycerol-3-phosphate dehydrogenase (menaquinone 7) (EC 1.1.5.3), encoded by QQR12451_1.
- Glycerol-3-phosphate + Ubiquinone-8 → Glycerone-phosphate + Ubiquinol-8 in the cytosol. sn-glycerol 3-phosphate:ubiquinone-8 oxidoreductase (EC 1.1.5.3), encoded by QQR12451_1.
- Glycerol-3-phosphate + Menaquinone 8 → Glycerone-phosphate + Menaquinol 8 in the cytosol. glycerol-3-phosphate dehydrogenase (menaquinone-8) (EC 1.1.5.3), encoded by QQR12451_1.
- Glycerol-3-phosphate + 2-Demethylmenaquinone 8 → Glycerone-phosphate + 2-Demethylmenaquinol 8 in the cytosol. anaerobic glycerol-3-phosphate dehydrogenase (EC 1.1.5.3), encoded by QQR12451_1.
- Glycerol-3-phosphate + methylmenaquinone 7 → Glycerone-phosphate + methymenaquinol 7 in the cytosol. glycerol-3-phosphate dehydrogenase (methylmenaquinone 7) (EC 1.1.5.3), encoded by QQR12451_1.
- Glycerol-3-phosphate + Q → Glycerone-phosphate + QH2 in the cytosol. sn-glycerol 3-phosphate:ubiquinone oxidoreductase (EC 1.1.5.3), encoded by QQR12451_1.
- Glycerol-3-phosphate + Chinone → Glycerone-phosphate + Quinol in the cytosol. sn-glycerol 3-phosphate:quinone oxidoreductase (EC 1.1.5.3), encoded by QQR12451_1.

Subsystem: glycerol-3-phosphate to hydrogen peroxide electron transport